One subsystem of GCF_001425355 (apachecolab/GEM-Generation-Pipeline), a genome-scale metabolic model of an organism or community that the file does not name: 5 reactions and 4 genes.
The model file names no subsystems; reactions are grouped by the subsystem or pathway that their identifiers have in BiGG, VMH, KEGG or MetaCyc, so a group may be only a fragment of its pathway.

1. Beta-ureidopropionase, EC 3.5.1.6
   N-Carbamoyl-beta-alanine + H2O + 2 H+ → Beta-Alanine + CO2 + Ammonium  (cytosol)
   Genes: WP_055979997.1

2. DCMP deaminase, EC 3.5.4.12
   DCMP + H2O + H+ → DUMP + Ammonium  (cytosol)
   Genes: WP_055986561.1

3. ITP:cytidine 5'-phosphotransferase, EC 2.7.1.48
   Cytidine + ITP → CMP + H+ + IDP  (cytosol)
   Genes: WP_055987285.1

4. Pyruvate kinase(5), EC 2.7.1.40
   H+ + IDP + Phosphoenolpyruvate → ITP + Pyruvate  (cytosol)
   Genes: WP_055981629.1

5. Uridine kinase (ITP:Uridine), EC 2.7.1.48
   ITP + Uridine → H+ + IDP + UMP  (cytosol)
   Genes: WP_055987285.1

Subsystem: Pyrimidine metabolism